One subsystem of Path2Models BMID000000140804, a genome-scale metabolic model of Jonesia denitrificans (strain ATCC 14870 / DSM 20603 / CIP 55134): 11 reactions and 15 genes.
The model assigns no subsystems; reactions are grouped by the KEGG pathway of their KEGG reaction, so a group may be only a fragment of its pathway. Arrows are two-way because the pipeline did not curate directions.

reaction | equation | compartment | EC | gene rule | PMID
Hydrogen selenide:NADP+ oxidoreductase | 2 H(+) + 3 H2O + 3 NADP(+) + hydrogen selenide ⇌ 5 H(+) + selenous acid + 3 NADPH | intracellular | 1.8.1.2, 1.8.1.9 | Jden_2547 | -
R09367 | H(+) + selenous acid + 4 glutathione ⇌ glutathione disulfide(2-) + 3 H2O + selenodiglutathione(2-) | intracellular | - | - | -
L-selenocysteine selenide-lyase (L-alanine-forming) | H(+) + L-alanine zwitterion + an oxidized electron acceptor + hydrogen selenide ⇌ AH2 + L-selenocysteine zwitterion | intracellular | 4.4.1.16 | Jden_1144 or MetaCyc_GH77_1179_MONOMER | -
O-phosphorylhomoserine:selenocysteine Se-(3-amino-3-carboxypropyl)transferase | H(+) + O-phosphonato-L-homoserine(2-) + L-selenocysteine zwitterion ⇌ H(+) + L-selenocystathionine + phosphate | intracellular | 2.5.1.-, 2.5.1.48 | Jden_1681 | -
O4-succinyl-L-homoserine:L-selenocysteine Se-(3-amino-3-carboxypropyl)transferase | H(+) + L-selenocystathionine + succinate(2-) ⇌ L-selenocysteine zwitterion + O-succinyl-L-homoserinate(1-) | intracellular | 2.5.1.48 | Jden_1681 | -
Selenocystathionine L-homocysteine-lyase (deaminating) | 2 H(+) + NH4(+) + pyruvate + selenohomocysteine ⇌ 2 H(+) + L-selenocystathionine + H2O | intracellular | 4.4.1.8 | Jden_2509 | -
ATP:selenate adenylyltransferase | 2 H(+) + selenic acid + ATP ⇌ 2 H(+) + diphosphate(3-) + adenosine 5'-phosphoselenate | intracellular | 2.7.7.4 | Jden_0659 or Jden_0660 or MetaCyc_GH77_678_MONOMER or MetaCyc_GH77_603_MONOMER or MetaCyc_GH77_677_MONOMER | -
Selenomethionine:tRNAMet ligase (AMP-forming) | diphosphate(3-) + AMP + Sem-tRNA(Met) ⇌ L-selenomethionine + ATP + tRNA(Met) | intracellular | 6.1.1.10 | Jden_1957 | -
5-methyltetrahydropteroyltri-L-glutamate:L-selenohomocysteine Se-methyltransferase | 5 H(+) + L-selenomethionine + tetrahydropteroyltri-L-glutamate(4-) ⇌ 5 H(+) + selenohomocysteine + 5-methyltetrahydropteroyltri-L-glutamate(4-) | intracellular | 2.1.1.13, 2.1.1.14 | Jden_0189 or Jden_0200 or Jden_1418 or MetaCyc_GH77_193_MONOMER | -
Se-methyl-L-selenocysteine methaneselenol-lyase (deaminating; pyruvate-forming) | H2O + Se-methyl-L-selenocysteine zwitterion ⇌ NH4(+) + pyruvate + methylselenol | intracellular | 4.4.1.16 | Jden_1144 | -
methaneselenol:NADP+ oxidoreductase | 2 H2O + 2 NADP(+) + methylselenol ⇌ 2 H(+) + Methylselenic acid + 2 NADPH | intracellular | 1.8.1.9 | Jden_2547 | -

Genes: Jden_2547, Jden_1957, Jden_1681, Jden_1144, MetaCyc_GH77_1179_MONOMER, Jden_0659, Jden_0660, MetaCyc_GH77_678_MONOMER, MetaCyc_GH77_603_MONOMER, MetaCyc_GH77_677_MONOMER, Jden_2509, Jden_0189, Jden_0200, Jden_1418, MetaCyc_GH77_193_MONOMER

Subsystem: Selenocompound metabolism